SRR9220076.asm1 (Gibbons-Lab/2021_microbiome_course_data): Pyrimidine catabolism
Organism: an organism or community that the file does not name
5 reactions and 3 genes.
The model file names no subsystems; reactions are grouped by the subsystem or pathway that their identifiers have in BiGG, VMH, KEGG or MetaCyc, so a group may be only a fragment of its pathway.

reaction | equation | compartment | EC | gene rule | PMID
DHPM1: Dihydropyrimidinase (5,6-dihydrouracil) | 5,6-dihydrouracil + H2O -> N-Carbamoyl-beta-alanine + H+ | cytosol | 3.5.2.2 | k141_89_10 | -
UPPN: B-ureidopropionase | N-Carbamoyl-beta-alanine + H2O + 2 H+ -> Beta-Alanine + CO2 + Ammonium | cytosol | 3.5.1.6 | - | -
DHPM2: Dihydropyrimidinase (dihydrothymine) | 5,6-Dihydrothymine + H2O -> 3-Ureidoisobutyrate + H+ | cytosol | 3.5.2.2 | k141_89_10 | -
DURAD: Dihydrouracil dehydrogenase (NADP) | 5,6-dihydrouracil + NADP+ <-> H+ + NADPH + Uracil | cytosol | 1.3.1.2 | k141_144_67 or (k141_144_67 and k141_38_61) | -
DURAD2: Dihydrothymin dehydrogenase (NADP) | 5,6-Dihydrothymine + NADP+ <-> H+ + NADPH + Thymine | cytosol | 1.3.1.2 | k141_144_67 or (k141_144_67 and k141_38_61) | -

Genes: k141_89_10, k141_144_67, k141_38_61